One subsystem of Model Exported from COBRA Toolbox (beggi9/ElAA4), a genome-scale metabolic model of an organism or community that the file does not name: 6 reactions and 8 genes.

reaction | equation | compartment | EC | gene rule | PMID
Glycine Cleavage System | NAD+ + Glycine + 5,6,7,8-Tetrahydrofolate → NADH + CO2 + Ammonium + 5,10-Methylenetetrahydrofolate | cytoplasm | 1.4.4.2, 1.8.1.4, 2.1.2.10 | COBRAProtein191 and COBRAProtein715 and COBRAProtein716 and COBRAProtein714 | -
Methylenetetrahydrofolate dehydrogenase (NADP) | NADP+ + 5,10-Methylenetetrahydrofolate ⇌ NADPH + 5,10-Methenyltetrahydrofolate | cytoplasm | 1.5.1.5 | COBRAProtein941 | -
Methenyltetrahydrofolate cyclohydrolase | H2O + 5,10-Methenyltetrahydrofolate ⇌ H+ + 10-Formyltetrahydrofolate | cytoplasm | 3.5.4.9, 1.5.1.15 | COBRAProtein941 | -
Tetrahydrofolate aminomethyltransferase | H2O + 5,10-Methenyltetrahydrofolate → H+ + 5-Formyltetrahydrofolate | cytoplasm | 2.1.2.10 | COBRAProtein211 | -
Aminomethyltransferase | H+ + 5-Formyltetrahydrofolate → H2O + 5,10-Methenyltetrahydrofolate | cytoplasm | 2.1.2.10 | COBRAProtein614 | -
5,10-methylenetetrahydrofolate reductase (NADH) | 2 H+ + NADH + 5,10-Methylenetetrahydrofolate → NAD+ + 5-Methyltetrahydrofolate | cytoplasm | 1.5.1.20 | COBRAProtein942 | -

Genes: COBRAProtein614, COBRAProtein191, COBRAProtein715, COBRAProtein716, COBRAProtein714, COBRAProtein941, COBRAProtein942, COBRAProtein211

Subsystem: Folate Metabolism